Transport in Homo sapiens (part 21 of 102)
Subsystem of EC_HMR_wBiomass (SysBioChalmers/EnzymeConstrained_humanModels), a genome-scale metabolic model of Homo sapiens. It holds 22879 reactions.
The model file names no subsystems; reactions are grouped by the subsystem or pathway that their identifiers have in BiGG, VMH, KEGG or MetaCyc, so a group may be only a fragment of its pathway.

4904. (No2) (HMR_0425No2)
   4.59137e-06 prot_Q96GR2 [peroxisome] + pmet_HMR_0425 [cytosol] → (4Z,7Z,10Z,13Z,16Z)-docosapentaenoyl-CoA [cytosol] + AMP [cytosol] + PPi [cytosol]

4905. (No3) (HMR_0425No3)
   4.59137e-06 prot_O95573 [peroxisome] + pmet_HMR_0425 [cytosol] → (4Z,7Z,10Z,13Z,16Z)-docosapentaenoyl-CoA [cytosol] + AMP [cytosol] + PPi [cytosol]

4906. (No4) (HMR_0425No4)
   4.59137e-06 prot_Q5FVE4 [peroxisome] + pmet_HMR_0425 [cytosol] → (4Z,7Z,10Z,13Z,16Z)-docosapentaenoyl-CoA [cytosol] + AMP [cytosol] + PPi [cytosol]

4907. (No5) (HMR_0425No5)
   4.59137e-06 prot_O14975 [peroxisome] + pmet_HMR_0425 [cytosol] → (4Z,7Z,10Z,13Z,16Z)-docosapentaenoyl-CoA [cytosol] + AMP [cytosol] + PPi [cytosol]

4908. (No6) (HMR_0425No6)
   4.59137e-06 prot_P33121 [peroxisome] + pmet_HMR_0425 [cytosol] → (4Z,7Z,10Z,13Z,16Z)-docosapentaenoyl-CoA [cytosol] + AMP [cytosol] + PPi [cytosol]

4909. (No7) (HMR_0425No7)
   4.59137e-06 prot_Q9UKU0 [peroxisome] + pmet_HMR_0425 [cytosol] → (4Z,7Z,10Z,13Z,16Z)-docosapentaenoyl-CoA [cytosol] + AMP [cytosol] + PPi [cytosol]

4910. (No8) (HMR_0425No8)
   4.59137e-06 prot_Q9ULC5 [peroxisome] + pmet_HMR_0425 [cytosol] → (4Z,7Z,10Z,13Z,16Z)-docosapentaenoyl-CoA [cytosol] + AMP [cytosol] + PPi [cytosol]

4911. (No1) (HMR_0429No1)
   4.59137e-06 prot_O60488 [peroxisome] + pmet_HMR_0429 [cytosol] → (11Z,14Z)-eicosadienoyl-CoA [cytosol] + AMP [cytosol] + PPi [cytosol]

4912. (No2) (HMR_0429No2)
   4.59137e-06 prot_Q96GR2 [peroxisome] + pmet_HMR_0429 [cytosol] → (11Z,14Z)-eicosadienoyl-CoA [cytosol] + AMP [cytosol] + PPi [cytosol]

4913. (No3) (HMR_0429No3)
   4.59137e-06 prot_O95573 [peroxisome] + pmet_HMR_0429 [cytosol] → (11Z,14Z)-eicosadienoyl-CoA [cytosol] + AMP [cytosol] + PPi [cytosol]

4914. (No4) (HMR_0429No4)
   4.59137e-06 prot_Q5FVE4 [peroxisome] + pmet_HMR_0429 [cytosol] → (11Z,14Z)-eicosadienoyl-CoA [cytosol] + AMP [cytosol] + PPi [cytosol]

4915. (No5) (HMR_0429No5)
   4.59137e-06 prot_O14975 [peroxisome] + pmet_HMR_0429 [cytosol] → (11Z,14Z)-eicosadienoyl-CoA [cytosol] + AMP [cytosol] + PPi [cytosol]

4916. (No6) (HMR_0429No6)
   4.59137e-06 prot_P33121 [peroxisome] + pmet_HMR_0429 [cytosol] → (11Z,14Z)-eicosadienoyl-CoA [cytosol] + AMP [cytosol] + PPi [cytosol]

4917. (No7) (HMR_0429No7)
   4.59137e-06 prot_Q9UKU0 [peroxisome] + pmet_HMR_0429 [cytosol] → (11Z,14Z)-eicosadienoyl-CoA [cytosol] + AMP [cytosol] + PPi [cytosol]

4918. (No8) (HMR_0429No8)
   4.59137e-06 prot_Q9ULC5 [peroxisome] + pmet_HMR_0429 [cytosol] → (11Z,14Z)-eicosadienoyl-CoA [cytosol] + AMP [cytosol] + PPi [cytosol]

4919. (No1) (HMR_0433No1)
   4.59137e-06 prot_O60488 [peroxisome] + pmet_HMR_0433 [cytosol] → (13Z,16Z)-docosadienoyl-CoA [cytosol] + AMP [cytosol] + PPi [cytosol]

4920. (No2) (HMR_0433No2)
   4.59137e-06 prot_Q96GR2 [peroxisome] + pmet_HMR_0433 [cytosol] → (13Z,16Z)-docosadienoyl-CoA [cytosol] + AMP [cytosol] + PPi [cytosol]

4921. (No3) (HMR_0433No3)
   4.59137e-06 prot_O95573 [peroxisome] + pmet_HMR_0433 [cytosol] → (13Z,16Z)-docosadienoyl-CoA [cytosol] + AMP [cytosol] + PPi [cytosol]

4922. (No4) (HMR_0433No4)
   4.59137e-06 prot_Q5FVE4 [peroxisome] + pmet_HMR_0433 [cytosol] → (13Z,16Z)-docosadienoyl-CoA [cytosol] + AMP [cytosol] + PPi [cytosol]

4923. (No5) (HMR_0433No5)
   4.59137e-06 prot_O14975 [peroxisome] + pmet_HMR_0433 [cytosol] → (13Z,16Z)-docosadienoyl-CoA [cytosol] + AMP [cytosol] + PPi [cytosol]

4924. (No6) (HMR_0433No6)
   4.59137e-06 prot_P33121 [peroxisome] + pmet_HMR_0433 [cytosol] → (13Z,16Z)-docosadienoyl-CoA [cytosol] + AMP [cytosol] + PPi [cytosol]

4925. (No7) (HMR_0433No7)
   4.59137e-06 prot_Q9UKU0 [peroxisome] + pmet_HMR_0433 [cytosol] → (13Z,16Z)-docosadienoyl-CoA [cytosol] + AMP [cytosol] + PPi [cytosol]

4926. (No8) (HMR_0433No8)
   4.59137e-06 prot_Q9ULC5 [peroxisome] + pmet_HMR_0433 [cytosol] → (13Z,16Z)-docosadienoyl-CoA [cytosol] + AMP [cytosol] + PPi [cytosol]

4927. (No1) (HMR_0437No1)
   4.59137e-06 prot_O60488 [peroxisome] + pmet_HMR_0437 [cytosol] → 10,13,16-docosatriynoic acid [cytosol] + ATP [cytosol] + CoA [cytosol]

4928. (No2) (HMR_0437No2)
   4.59137e-06 prot_Q96GR2 [peroxisome] + pmet_HMR_0437 [cytosol] → 10,13,16-docosatriynoic acid [cytosol] + ATP [cytosol] + CoA [cytosol]

4929. (No3) (HMR_0437No3)
   4.59137e-06 prot_O95573 [peroxisome] + pmet_HMR_0437 [cytosol] → 10,13,16-docosatriynoic acid [cytosol] + ATP [cytosol] + CoA [cytosol]

4930. (No4) (HMR_0437No4)
   4.59137e-06 prot_Q5FVE4 [peroxisome] + pmet_HMR_0437 [cytosol] → 10,13,16-docosatriynoic acid [cytosol] + ATP [cytosol] + CoA [cytosol]

4931. (No5) (HMR_0437No5)
   4.59137e-06 prot_O14975 [peroxisome] + pmet_HMR_0437 [cytosol] → 10,13,16-docosatriynoic acid [cytosol] + ATP [cytosol] + CoA [cytosol]

4932. (No6) (HMR_0437No6)
   4.59137e-06 prot_P33121 [peroxisome] + pmet_HMR_0437 [cytosol] → 10,13,16-docosatriynoic acid [cytosol] + ATP [cytosol] + CoA [cytosol]

4933. (No7) (HMR_0437No7)
   4.59137e-06 prot_Q9UKU0 [peroxisome] + pmet_HMR_0437 [cytosol] → 10,13,16-docosatriynoic acid [cytosol] + ATP [cytosol] + CoA [cytosol]

4934. (No8) (HMR_0437No8)
   4.59137e-06 prot_Q9ULC5 [peroxisome] + pmet_HMR_0437 [cytosol] → 10,13,16-docosatriynoic acid [cytosol] + ATP [cytosol] + CoA [cytosol]

4935. (No1) (HMR_2942No1)
   4.59137e-06 prot_O60488 [peroxisome] + pmet_HMR_2942 [endoplasmic reticulum] → ATP [endoplasmic reticulum] + CoA [endoplasmic reticulum] + lauric acid [endoplasmic reticulum]

4936. (No2) (HMR_2942No2)
   4.59137e-06 prot_Q96GR2 [peroxisome] + pmet_HMR_2942 [endoplasmic reticulum] → ATP [endoplasmic reticulum] + CoA [endoplasmic reticulum] + lauric acid [endoplasmic reticulum]

4937. (No3) (HMR_2942No3)
   4.59137e-06 prot_O95573 [peroxisome] + pmet_HMR_2942 [endoplasmic reticulum] → ATP [endoplasmic reticulum] + CoA [endoplasmic reticulum] + lauric acid [endoplasmic reticulum]

4938. (No4) (HMR_2942No4)
   4.59137e-06 prot_Q5FVE4 [peroxisome] + pmet_HMR_2942 [endoplasmic reticulum] → ATP [endoplasmic reticulum] + CoA [endoplasmic reticulum] + lauric acid [endoplasmic reticulum]

4939. (No5) (HMR_2942No5)
   4.59137e-06 prot_O14975 [peroxisome] + pmet_HMR_2942 [endoplasmic reticulum] → ATP [endoplasmic reticulum] + CoA [endoplasmic reticulum] + lauric acid [endoplasmic reticulum]

4940. (No6) (HMR_2942No6)
   4.59137e-06 prot_P33121 [peroxisome] + pmet_HMR_2942 [endoplasmic reticulum] → ATP [endoplasmic reticulum] + CoA [endoplasmic reticulum] + lauric acid [endoplasmic reticulum]

4941. (No7) (HMR_2942No7)
   4.59137e-06 prot_Q9UKU0 [peroxisome] + pmet_HMR_2942 [endoplasmic reticulum] → ATP [endoplasmic reticulum] + CoA [endoplasmic reticulum] + lauric acid [endoplasmic reticulum]

4942. (No8) (HMR_2942No8)
   4.59137e-06 prot_Q9ULC5 [peroxisome] + pmet_HMR_2942 [endoplasmic reticulum] → ATP [endoplasmic reticulum] + CoA [endoplasmic reticulum] + lauric acid [endoplasmic reticulum]

4943. (No1) (HMR_2943No1)
   4.59137e-06 prot_O60488 [peroxisome] + pmet_HMR_2943 [endoplasmic reticulum] → ATP [endoplasmic reticulum] + CoA [endoplasmic reticulum] + tridecylic acid [endoplasmic reticulum]

4944. (No2) (HMR_2943No2)
   4.59137e-06 prot_Q96GR2 [peroxisome] + pmet_HMR_2943 [endoplasmic reticulum] → ATP [endoplasmic reticulum] + CoA [endoplasmic reticulum] + tridecylic acid [endoplasmic reticulum]

4945. (No3) (HMR_2943No3)
   4.59137e-06 prot_O95573 [peroxisome] + pmet_HMR_2943 [endoplasmic reticulum] → ATP [endoplasmic reticulum] + CoA [endoplasmic reticulum] + tridecylic acid [endoplasmic reticulum]

4946. (No4) (HMR_2943No4)
   4.59137e-06 prot_Q5FVE4 [peroxisome] + pmet_HMR_2943 [endoplasmic reticulum] → ATP [endoplasmic reticulum] + CoA [endoplasmic reticulum] + tridecylic acid [endoplasmic reticulum]

4947. (No5) (HMR_2943No5)
   4.59137e-06 prot_O14975 [peroxisome] + pmet_HMR_2943 [endoplasmic reticulum] → ATP [endoplasmic reticulum] + CoA [endoplasmic reticulum] + tridecylic acid [endoplasmic reticulum]

4948. (No6) (HMR_2943No6)
   4.59137e-06 prot_P33121 [peroxisome] + pmet_HMR_2943 [endoplasmic reticulum] → ATP [endoplasmic reticulum] + CoA [endoplasmic reticulum] + tridecylic acid [endoplasmic reticulum]

4949. (No7) (HMR_2943No7)
   4.59137e-06 prot_Q9UKU0 [peroxisome] + pmet_HMR_2943 [endoplasmic reticulum] → ATP [endoplasmic reticulum] + CoA [endoplasmic reticulum] + tridecylic acid [endoplasmic reticulum]

4950. (No8) (HMR_2943No8)
   4.59137e-06 prot_Q9ULC5 [peroxisome] + pmet_HMR_2943 [endoplasmic reticulum] → ATP [endoplasmic reticulum] + CoA [endoplasmic reticulum] + tridecylic acid [endoplasmic reticulum]

4951. (No1) (HMR_2944No1)
   4.59137e-06 prot_O60488 [peroxisome] + pmet_HMR_2944 [endoplasmic reticulum] → ATP [endoplasmic reticulum] + CoA [endoplasmic reticulum] + myristic acid [endoplasmic reticulum]

4952. (No2) (HMR_2944No2)
   4.59137e-06 prot_Q96GR2 [peroxisome] + pmet_HMR_2944 [endoplasmic reticulum] → ATP [endoplasmic reticulum] + CoA [endoplasmic reticulum] + myristic acid [endoplasmic reticulum]

4953. (No3) (HMR_2944No3)
   4.59137e-06 prot_O95573 [peroxisome] + pmet_HMR_2944 [endoplasmic reticulum] → ATP [endoplasmic reticulum] + CoA [endoplasmic reticulum] + myristic acid [endoplasmic reticulum]

4954. (No4) (HMR_2944No4)
   4.59137e-06 prot_Q5FVE4 [peroxisome] + pmet_HMR_2944 [endoplasmic reticulum] → ATP [endoplasmic reticulum] + CoA [endoplasmic reticulum] + myristic acid [endoplasmic reticulum]

4955. (No5) (HMR_2944No5)
   4.59137e-06 prot_O14975 [peroxisome] + pmet_HMR_2944 [endoplasmic reticulum] → ATP [endoplasmic reticulum] + CoA [endoplasmic reticulum] + myristic acid [endoplasmic reticulum]

4956. (No6) (HMR_2944No6)
   4.59137e-06 prot_P33121 [peroxisome] + pmet_HMR_2944 [endoplasmic reticulum] → ATP [endoplasmic reticulum] + CoA [endoplasmic reticulum] + myristic acid [endoplasmic reticulum]

4957. (No7) (HMR_2944No7)
   4.59137e-06 prot_Q9UKU0 [peroxisome] + pmet_HMR_2944 [endoplasmic reticulum] → ATP [endoplasmic reticulum] + CoA [endoplasmic reticulum] + myristic acid [endoplasmic reticulum]

4958. (No8) (HMR_2944No8)
   4.59137e-06 prot_Q9ULC5 [peroxisome] + pmet_HMR_2944 [endoplasmic reticulum] → ATP [endoplasmic reticulum] + CoA [endoplasmic reticulum] + myristic acid [endoplasmic reticulum]

4959. (No1) (HMR_2945No1)
   4.59137e-06 prot_O60488 [peroxisome] + pmet_HMR_2945 [endoplasmic reticulum] → ATP [endoplasmic reticulum] + CoA [endoplasmic reticulum] + physeteric acid [endoplasmic reticulum]

4960. (No2) (HMR_2945No2)
   4.59137e-06 prot_Q96GR2 [peroxisome] + pmet_HMR_2945 [endoplasmic reticulum] → ATP [endoplasmic reticulum] + CoA [endoplasmic reticulum] + physeteric acid [endoplasmic reticulum]

4961. (No3) (HMR_2945No3)
   4.59137e-06 prot_O95573 [peroxisome] + pmet_HMR_2945 [endoplasmic reticulum] → ATP [endoplasmic reticulum] + CoA [endoplasmic reticulum] + physeteric acid [endoplasmic reticulum]

4962. (No4) (HMR_2945No4)
   4.59137e-06 prot_Q5FVE4 [peroxisome] + pmet_HMR_2945 [endoplasmic reticulum] → ATP [endoplasmic reticulum] + CoA [endoplasmic reticulum] + physeteric acid [endoplasmic reticulum]

4963. (No5) (HMR_2945No5)
   4.59137e-06 prot_O14975 [peroxisome] + pmet_HMR_2945 [endoplasmic reticulum] → ATP [endoplasmic reticulum] + CoA [endoplasmic reticulum] + physeteric acid [endoplasmic reticulum]

4964. (No6) (HMR_2945No6)
   4.59137e-06 prot_P33121 [peroxisome] + pmet_HMR_2945 [endoplasmic reticulum] → ATP [endoplasmic reticulum] + CoA [endoplasmic reticulum] + physeteric acid [endoplasmic reticulum]

4965. (No7) (HMR_2945No7)
   4.59137e-06 prot_Q9UKU0 [peroxisome] + pmet_HMR_2945 [endoplasmic reticulum] → ATP [endoplasmic reticulum] + CoA [endoplasmic reticulum] + physeteric acid [endoplasmic reticulum]

4966. (No8) (HMR_2945No8)
   4.59137e-06 prot_Q9ULC5 [peroxisome] + pmet_HMR_2945 [endoplasmic reticulum] → ATP [endoplasmic reticulum] + CoA [endoplasmic reticulum] + physeteric acid [endoplasmic reticulum]

4967. (No1) (HMR_2946No1)
   4.59137e-06 prot_O60488 [peroxisome] + pmet_HMR_2946 [endoplasmic reticulum] → (9E)-tetradecenoyl-CoA [endoplasmic reticulum] + AMP [endoplasmic reticulum] + PPi [endoplasmic reticulum]

4968. (No1) (HMR_2794No1)
   (9E)-tetradecenoyl-CoA [endoplasmic reticulum] + L-carnitine [endoplasmic reticulum] + 7.21501e-06 prot_P43155 [peroxisome] → CoA [endoplasmic reticulum] + tetradecenoylcarnitine(5) [endoplasmic reticulum]

4969. (reversible) (No1) (HMR_2794_REVNo1)
   CoA [endoplasmic reticulum] + tetradecenoylcarnitine(5) [endoplasmic reticulum] + 7.21501e-06 prot_P43155 [peroxisome] → (9E)-tetradecenoyl-CoA [endoplasmic reticulum] + L-carnitine [endoplasmic reticulum]

4970. (No1) (HMR_2796No1)
   (7Z)-tetradecenoyl-CoA [endoplasmic reticulum] + L-carnitine [endoplasmic reticulum] + 7.21501e-06 prot_P43155 [peroxisome] → CoA [endoplasmic reticulum] + tetradecenoylcarnitine(7) [endoplasmic reticulum]

4971. (reversible) (No1) (HMR_2796_REVNo1)
   CoA [endoplasmic reticulum] + tetradecenoylcarnitine(7) [endoplasmic reticulum] + 7.21501e-06 prot_P43155 [peroxisome] → (7Z)-tetradecenoyl-CoA [endoplasmic reticulum] + L-carnitine [endoplasmic reticulum]

4972. (No1) (HMR_2798No1)
   5-tetradecenoyl-CoA [endoplasmic reticulum] + L-carnitine [endoplasmic reticulum] + 7.21501e-06 prot_P43155 [peroxisome] → CoA [endoplasmic reticulum] + tetradecenoylcarnitine(9) [endoplasmic reticulum]

4973. (reversible) (No1) (HMR_2798_REVNo1)
   CoA [endoplasmic reticulum] + tetradecenoylcarnitine(9) [endoplasmic reticulum] + 7.21501e-06 prot_P43155 [peroxisome] → 5-tetradecenoyl-CoA [endoplasmic reticulum] + L-carnitine [endoplasmic reticulum]

4974. (No1) (HMR_2806No1)
   7-hexadecenoyl-CoA [endoplasmic reticulum] + L-carnitine [endoplasmic reticulum] + 7.21501e-06 prot_P43155 [peroxisome] → CoA [endoplasmic reticulum] + hexadecenoylcarnitine(9) [endoplasmic reticulum]

4975. (reversible) (No1) (HMR_2806_REVNo1)
   CoA [endoplasmic reticulum] + hexadecenoylcarnitine(9) [endoplasmic reticulum] + 7.21501e-06 prot_P43155 [peroxisome] → 7-hexadecenoyl-CoA [endoplasmic reticulum] + L-carnitine [endoplasmic reticulum]

4976. (No1) (HMR_2814No1)
   (10Z)-heptadecenoyl-CoA [endoplasmic reticulum] + L-carnitine [endoplasmic reticulum] + 7.21501e-06 prot_P43155 [peroxisome] → CoA [endoplasmic reticulum] + heptadecenoylcarnitine(7) [endoplasmic reticulum]

4977. (reversible) (No1) (HMR_2814_REVNo1)
   CoA [endoplasmic reticulum] + heptadecenoylcarnitine(7) [endoplasmic reticulum] + 7.21501e-06 prot_P43155 [peroxisome] → (10Z)-heptadecenoyl-CoA [endoplasmic reticulum] + L-carnitine [endoplasmic reticulum]

4978. (No1) (HMR_2816No1)
   9-heptadecenoyl-CoA [endoplasmic reticulum] + L-carnitine [endoplasmic reticulum] + 7.21501e-06 prot_P43155 [peroxisome] → CoA [endoplasmic reticulum] + heptadecenoylcarnitine(8) [endoplasmic reticulum]

4979. (reversible) (No1) (HMR_2816_REVNo1)
   CoA [endoplasmic reticulum] + heptadecenoylcarnitine(8) [endoplasmic reticulum] + 7.21501e-06 prot_P43155 [peroxisome] → 9-heptadecenoyl-CoA [endoplasmic reticulum] + L-carnitine [endoplasmic reticulum]

4980. (No1) (HMR_2822No1)
   (13Z)-octadecenoyl-CoA [endoplasmic reticulum] + L-carnitine [endoplasmic reticulum] + 7.21501e-06 prot_P43155 [peroxisome] → CoA [endoplasmic reticulum] + octadecenoylcarnitine(5) [endoplasmic reticulum]

4981. (reversible) (No1) (HMR_2822_REVNo1)
   CoA [endoplasmic reticulum] + octadecenoylcarnitine(5) [endoplasmic reticulum] + 7.21501e-06 prot_P43155 [peroxisome] → (13Z)-octadecenoyl-CoA [endoplasmic reticulum] + L-carnitine [endoplasmic reticulum]

4982. (No1) (HMR_2832No1)
   (7Z)-octadecenoyl-CoA [endoplasmic reticulum] + L-carnitine [endoplasmic reticulum] + 7.21501e-06 prot_P43155 [peroxisome] → CoA [endoplasmic reticulum] + octadecenoylcarnitine(11) [endoplasmic reticulum]

4983. (reversible) (No1) (HMR_2832_REVNo1)
   CoA [endoplasmic reticulum] + octadecenoylcarnitine(11) [endoplasmic reticulum] + 7.21501e-06 prot_P43155 [peroxisome] → (7Z)-octadecenoyl-CoA [endoplasmic reticulum] + L-carnitine [endoplasmic reticulum]

4984. (No1) (HMR_2840No1)
   (11Z)-eicosenoyl-CoA [endoplasmic reticulum] + L-carnitine [endoplasmic reticulum] + 7.21501e-06 prot_P43155 [peroxisome] → CoA [endoplasmic reticulum] + eicosenoylcarnitine(9) [endoplasmic reticulum]

4985. (reversible) (No1) (HMR_2840_REVNo1)
   CoA [endoplasmic reticulum] + eicosenoylcarnitine(9) [endoplasmic reticulum] + 7.21501e-06 prot_P43155 [peroxisome] → (11Z)-eicosenoyl-CoA [endoplasmic reticulum] + L-carnitine [endoplasmic reticulum]

4986. (No1) (HMR_2842No1)
   9-eicosenoyl-CoA [endoplasmic reticulum] + L-carnitine [endoplasmic reticulum] + 7.21501e-06 prot_P43155 [peroxisome] → CoA [endoplasmic reticulum] + eicosenoylcarnitine(11) [endoplasmic reticulum]

4987. (reversible) (No1) (HMR_2842_REVNo1)
   CoA [endoplasmic reticulum] + eicosenoylcarnitine(11) [endoplasmic reticulum] + 7.21501e-06 prot_P43155 [peroxisome] → 9-eicosenoyl-CoA [endoplasmic reticulum] + L-carnitine [endoplasmic reticulum]

4988. (No1) (HMR_2844No1)
   (13Z)-eicosenoyl-CoA [endoplasmic reticulum] + L-carnitine [endoplasmic reticulum] + 7.21501e-06 prot_P43155 [peroxisome] → CoA [endoplasmic reticulum] + eicosenoylcarnitine(7) [endoplasmic reticulum]

4989. (reversible) (No1) (HMR_2844_REVNo1)
   CoA [endoplasmic reticulum] + eicosenoylcarnitine(7) [endoplasmic reticulum] + 7.21501e-06 prot_P43155 [peroxisome] → (13Z)-eicosenoyl-CoA [endoplasmic reticulum] + L-carnitine [endoplasmic reticulum]

4990. (No1) (HMR_2846No1)
   (8Z,11Z)-eicosadienoyl-CoA [endoplasmic reticulum] + L-carnitine [endoplasmic reticulum] + 7.21501e-06 prot_P43155 [peroxisome] → (8Z,11Z)-eicosadienoylcarnitine [endoplasmic reticulum] + CoA [endoplasmic reticulum]

4991. (reversible) (No1) (HMR_2846_REVNo1)
   (8Z,11Z)-eicosadienoylcarnitine [endoplasmic reticulum] + CoA [endoplasmic reticulum] + 7.21501e-06 prot_P43155 [peroxisome] → (8Z,11Z)-eicosadienoyl-CoA [endoplasmic reticulum] + L-carnitine [endoplasmic reticulum]

4992. (No1) (HMR_2848No1)
   (5Z,8Z,11Z)-eicosatrienoyl-CoA [endoplasmic reticulum] + L-carnitine [endoplasmic reticulum] + 7.21501e-06 prot_P43155 [peroxisome] → (5Z,8Z,11Z)-eicosatrienoylcarnitine [endoplasmic reticulum] + CoA [endoplasmic reticulum]

4993. (reversible) (No1) (HMR_2848_REVNo1)
   (5Z,8Z,11Z)-eicosatrienoylcarnitine [endoplasmic reticulum] + CoA [endoplasmic reticulum] + 7.21501e-06 prot_P43155 [peroxisome] → (5Z,8Z,11Z)-eicosatrienoyl-CoA [endoplasmic reticulum] + L-carnitine [endoplasmic reticulum]

4994. (No1) (HMR_2854No1)
   (13Z)-docosenoyl-CoA [endoplasmic reticulum] + L-carnitine [endoplasmic reticulum] + 7.21501e-06 prot_P43155 [peroxisome] → CoA [endoplasmic reticulum] + docosenoylcarnitine [endoplasmic reticulum]

4995. (reversible) (No1) (HMR_2854_REVNo1)
   CoA [endoplasmic reticulum] + docosenoylcarnitine [endoplasmic reticulum] + 7.21501e-06 prot_P43155 [peroxisome] → (13Z)-docosenoyl-CoA [endoplasmic reticulum] + L-carnitine [endoplasmic reticulum]

4996. (No1) (HMR_2856No1)
   (11Z)-docosenoyl-CoA [endoplasmic reticulum] + L-carnitine [endoplasmic reticulum] + 7.21501e-06 prot_P43155 [peroxisome] → CoA [endoplasmic reticulum] + docosenoylcarnitine(11) [endoplasmic reticulum]

4997. (reversible) (No1) (HMR_2856_REVNo1)
   CoA [endoplasmic reticulum] + docosenoylcarnitine(11) [endoplasmic reticulum] + 7.21501e-06 prot_P43155 [peroxisome] → (11Z)-docosenoyl-CoA [endoplasmic reticulum] + L-carnitine [endoplasmic reticulum]

4998. (No1) (HMR_2862No1)
   (6Z,9Z,12Z,15Z)-octadecatetraenoyl-CoA [endoplasmic reticulum] + L-carnitine [endoplasmic reticulum] + 7.21501e-06 prot_P43155 [peroxisome] → (6Z,9Z,12Z,15Z)-octadecatetraenoylcarnitine [endoplasmic reticulum] + CoA [endoplasmic reticulum]

4999. (reversible) (No1) (HMR_2862_REVNo1)
   (6Z,9Z,12Z,15Z)-octadecatetraenoylcarnitine [endoplasmic reticulum] + CoA [endoplasmic reticulum] + 7.21501e-06 prot_P43155 [peroxisome] → (6Z,9Z,12Z,15Z)-octadecatetraenoyl-CoA [endoplasmic reticulum] + L-carnitine [endoplasmic reticulum]

5000. (No1) (HMR_2864No1)
   (8Z,11Z,14Z,17Z)-eicosatetraenoyl-CoA [endoplasmic reticulum] + L-carnitine [endoplasmic reticulum] + 7.21501e-06 prot_P43155 [peroxisome] → (8Z,11Z,14Z,17Z)-eicosatetraenoylcarnitine [endoplasmic reticulum] + CoA [endoplasmic reticulum]

5001. (reversible) (No1) (HMR_2864_REVNo1)
   (8Z,11Z,14Z,17Z)-eicosatetraenoylcarnitine [endoplasmic reticulum] + CoA [endoplasmic reticulum] + 7.21501e-06 prot_P43155 [peroxisome] → (8Z,11Z,14Z,17Z)-eicosatetraenoyl-CoA [endoplasmic reticulum] + L-carnitine [endoplasmic reticulum]

5002. (No1) (HMR_2866No1)
   (5Z,8Z,11Z,14Z,17Z)-eicosapentaenoyl-CoA [endoplasmic reticulum] + L-carnitine [endoplasmic reticulum] + 7.21501e-06 prot_P43155 [peroxisome] → (5Z,8Z,11Z,14Z,17Z)-eicosapentaenoylcarnitine [endoplasmic reticulum] + CoA [endoplasmic reticulum]

5003. (reversible) (No1) (HMR_2866_REVNo1)
   (5Z,8Z,11Z,14Z,17Z)-eicosapentaenoylcarnitine [endoplasmic reticulum] + CoA [endoplasmic reticulum] + 7.21501e-06 prot_P43155 [peroxisome] → (5Z,8Z,11Z,14Z,17Z)-eicosapentaenoyl-CoA [endoplasmic reticulum] + L-carnitine [endoplasmic reticulum]

5004. (No1) (HMR_2868No1)
   (7Z,10Z,13Z,16Z,19Z)-docosapentaenoyl-CoA [endoplasmic reticulum] + L-carnitine [endoplasmic reticulum] + 7.21501e-06 prot_P43155 [peroxisome] → (7Z,10Z,13Z,16Z,19Z)-docosapentaenoylcarnitine [endoplasmic reticulum] + CoA [endoplasmic reticulum]

5005. (reversible) (No1) (HMR_2868_REVNo1)
   (7Z,10Z,13Z,16Z,19Z)-docosapentaenoylcarnitine [endoplasmic reticulum] + CoA [endoplasmic reticulum] + 7.21501e-06 prot_P43155 [peroxisome] → (7Z,10Z,13Z,16Z,19Z)-docosapentaenoyl-CoA [endoplasmic reticulum] + L-carnitine [endoplasmic reticulum]

5006. (No1) (HMR_2870No1)
   (4Z,7Z,10Z,13Z,16Z,19Z)-docosahexaenoyl-CoA [endoplasmic reticulum] + L-carnitine [endoplasmic reticulum] + 7.21501e-06 prot_P43155 [peroxisome] → CoA [endoplasmic reticulum] + docosahexaenoylcarnitine [endoplasmic reticulum]

5007. (reversible) (No1) (HMR_2870_REVNo1)
   CoA [endoplasmic reticulum] + docosahexaenoylcarnitine [endoplasmic reticulum] + 7.21501e-06 prot_P43155 [peroxisome] → (4Z,7Z,10Z,13Z,16Z,19Z)-docosahexaenoyl-CoA [endoplasmic reticulum] + L-carnitine [endoplasmic reticulum]

5008. (No1) (HMR_2872No1)
   (11Z,14Z,17Z)-eicosatrienoyl-CoA [endoplasmic reticulum] + L-carnitine [endoplasmic reticulum] + 7.21501e-06 prot_P43155 [peroxisome] → (11Z,14Z,17Z)-eicosatrienoylcarnitine [endoplasmic reticulum] + CoA [endoplasmic reticulum]

5009. (reversible) (No1) (HMR_2872_REVNo1)
   (11Z,14Z,17Z)-eicosatrienoylcarnitine [endoplasmic reticulum] + CoA [endoplasmic reticulum] + 7.21501e-06 prot_P43155 [peroxisome] → (11Z,14Z,17Z)-eicosatrienoyl-CoA [endoplasmic reticulum] + L-carnitine [endoplasmic reticulum]

5010. (No1) (HMR_2874No1)
   13,16,19-docosatrienoyl-CoA [endoplasmic reticulum] + L-carnitine [endoplasmic reticulum] + 7.21501e-06 prot_P43155 [peroxisome] → 13,16,19-docosatrienoylcarnitine [endoplasmic reticulum] + CoA [endoplasmic reticulum]

5011. (reversible) (No1) (HMR_2874_REVNo1)
   13,16,19-docosatrienoylcarnitine [endoplasmic reticulum] + CoA [endoplasmic reticulum] + 7.21501e-06 prot_P43155 [peroxisome] → 13,16,19-docosatrienoyl-CoA [endoplasmic reticulum] + L-carnitine [endoplasmic reticulum]

5012. (No1) (HMR_2876No1)
   10,13,16,19-docosatetraenoyl-CoA [endoplasmic reticulum] + L-carnitine [endoplasmic reticulum] + 7.21501e-06 prot_P43155 [peroxisome] → 10,13,16,19-docosatetraenoylcarnitine [endoplasmic reticulum] + CoA [endoplasmic reticulum]

5013. (reversible) (No1) (HMR_2876_REVNo1)
   10,13,16,19-docosatetraenoylcarnitine [endoplasmic reticulum] + CoA [endoplasmic reticulum] + 7.21501e-06 prot_P43155 [peroxisome] → 10,13,16,19-docosatetraenoyl-CoA [endoplasmic reticulum] + L-carnitine [endoplasmic reticulum]

5014. (No1) (HMR_2879No1)
   12,15,18,21-tetracosatetraenoyl-CoA [endoplasmic reticulum] + L-carnitine [endoplasmic reticulum] + 7.21501e-06 prot_P43155 [peroxisome] → 12,15,18,21-tetracosatetraenoylcarnitine [endoplasmic reticulum] + CoA [endoplasmic reticulum]

5015. (reversible) (No1) (HMR_2879_REVNo1)
   12,15,18,21-tetracosatetraenoylcarnitine [endoplasmic reticulum] + CoA [endoplasmic reticulum] + 7.21501e-06 prot_P43155 [peroxisome] → 12,15,18,21-tetracosatetraenoyl-CoA [endoplasmic reticulum] + L-carnitine [endoplasmic reticulum]

5016. (No1) (HMR_2897No1)
   (7Z,10Z,13Z,16Z)-docosatetraenoyl-CoA [endoplasmic reticulum] + L-carnitine [endoplasmic reticulum] + 7.21501e-06 prot_P43155 [peroxisome] → CoA [endoplasmic reticulum] + ocosatetraenoylcarnitine [endoplasmic reticulum]

5017. (reversible) (No1) (HMR_2897_REVNo1)
   CoA [endoplasmic reticulum] + ocosatetraenoylcarnitine [endoplasmic reticulum] + 7.21501e-06 prot_P43155 [peroxisome] → (7Z,10Z,13Z,16Z)-docosatetraenoyl-CoA [endoplasmic reticulum] + L-carnitine [endoplasmic reticulum]

5018. (No1) (HMR_2899No1)
   (4Z,7Z,10Z,13Z,16Z)-docosapentaenoyl-CoA [endoplasmic reticulum] + L-carnitine [endoplasmic reticulum] + 7.21501e-06 prot_P43155 [peroxisome] → (4Z,7Z,10Z,13Z,16Z)-docosapentaenoylcarnitine [endoplasmic reticulum] + CoA [endoplasmic reticulum]

5019. (reversible) (No1) (HMR_2899_REVNo1)
   (4Z,7Z,10Z,13Z,16Z)-docosapentaenoylcarnitine [endoplasmic reticulum] + CoA [endoplasmic reticulum] + 7.21501e-06 prot_P43155 [peroxisome] → (4Z,7Z,10Z,13Z,16Z)-docosapentaenoyl-CoA [endoplasmic reticulum] + L-carnitine [endoplasmic reticulum]

5020. (No1) (HMR_2901No1)
   (11Z,14Z)-eicosadienoyl-CoA [endoplasmic reticulum] + L-carnitine [endoplasmic reticulum] + 7.21501e-06 prot_P43155 [peroxisome] → CoA [endoplasmic reticulum] + eicosadienoylcarnitine [endoplasmic reticulum]

5021. (reversible) (No1) (HMR_2901_REVNo1)
   CoA [endoplasmic reticulum] + eicosadienoylcarnitine [endoplasmic reticulum] + 7.21501e-06 prot_P43155 [peroxisome] → (11Z,14Z)-eicosadienoyl-CoA [endoplasmic reticulum] + L-carnitine [endoplasmic reticulum]

5022. (No1) (HMR_2903No1)
   (13Z,16Z)-docosadienoyl-CoA [endoplasmic reticulum] + L-carnitine [endoplasmic reticulum] + 7.21501e-06 prot_P43155 [peroxisome] → (13Z,16Z)-docosadienoylcarnitine [endoplasmic reticulum] + CoA [endoplasmic reticulum]

5023. (reversible) (No1) (HMR_2903_REVNo1)
   (13Z,16Z)-docosadienoylcarnitine [endoplasmic reticulum] + CoA [endoplasmic reticulum] + 7.21501e-06 prot_P43155 [peroxisome] → (13Z,16Z)-docosadienoyl-CoA [endoplasmic reticulum] + L-carnitine [endoplasmic reticulum]

5024. (No1) (HMR_2905No1)
   10,13,16-docosatrienoyl-CoA [endoplasmic reticulum] + L-carnitine [endoplasmic reticulum] + 7.21501e-06 prot_P43155 [peroxisome] → 10,13,16-docosatrienoylcarnitine [endoplasmic reticulum] + CoA [endoplasmic reticulum]

5025. (reversible) (No1) (HMR_2905_REVNo1)
   10,13,16-docosatrienoylcarnitine [endoplasmic reticulum] + CoA [endoplasmic reticulum] + 7.21501e-06 prot_P43155 [peroxisome] → 10,13,16-docosatrienoyl-CoA [endoplasmic reticulum] + L-carnitine [endoplasmic reticulum]

5026. (No1) (HMR_2914No1)
   (15Z)-tetracosenoyl-CoA [endoplasmic reticulum] + L-carnitine [endoplasmic reticulum] + 7.21501e-06 prot_P43155 [peroxisome] → (15Z)-tetracosenoylcarnitine [endoplasmic reticulum] + CoA [endoplasmic reticulum]

5027. (reversible) (No1) (HMR_2914_REVNo1)
   (15Z)-tetracosenoylcarnitine [endoplasmic reticulum] + CoA [endoplasmic reticulum] + 7.21501e-06 prot_P43155 [peroxisome] → (15Z)-tetracosenoyl-CoA [endoplasmic reticulum] + L-carnitine [endoplasmic reticulum]

5028. (No1) (HMR_2923No1)
   (9Z,12Z,15Z,18Z,21Z)-tetracosapentaenoyl-CoA [endoplasmic reticulum] + L-carnitine [endoplasmic reticulum] + 7.21501e-06 prot_P43155 [peroxisome] → (9Z,12Z,15Z,18Z,21Z)-tetracosapentaenoylcarnitine [endoplasmic reticulum] + CoA [endoplasmic reticulum]

5029. (reversible) (No1) (HMR_2923_REVNo1)
   (9Z,12Z,15Z,18Z,21Z)-tetracosapentaenoylcarnitine [endoplasmic reticulum] + CoA [endoplasmic reticulum] + 7.21501e-06 prot_P43155 [peroxisome] → (9Z,12Z,15Z,18Z,21Z)-tetracosapentaenoyl-CoA [endoplasmic reticulum] + L-carnitine [endoplasmic reticulum]

5030. (No1) (HMR_2926No1)
   (9Z,12Z,15Z,18Z)-tetracosatetraenoyl-CoA [endoplasmic reticulum] + L-carnitine [endoplasmic reticulum] + 7.21501e-06 prot_P43155 [peroxisome] → (9Z,12Z,15Z,18Z)-tetracosatetraenoylcarnitine [endoplasmic reticulum] + CoA [endoplasmic reticulum]

5031. (reversible) (No1) (HMR_2926_REVNo1)
   (9Z,12Z,15Z,18Z)-tetracosatetraenoylcarnitine [endoplasmic reticulum] + CoA [endoplasmic reticulum] + 7.21501e-06 prot_P43155 [peroxisome] → (9Z,12Z,15Z,18Z)-tetracosatetraenoyl-CoA [endoplasmic reticulum] + L-carnitine [endoplasmic reticulum]

5032. (No1) (HMR_2929No1)
   (6Z,9Z,12Z,15Z,18Z)-tetracosapentaenoyl-CoA [endoplasmic reticulum] + L-carnitine [endoplasmic reticulum] + 7.21501e-06 prot_P43155 [peroxisome] → (6Z,9Z,12Z,15Z,18Z)-tetracosapentaenoylcarnitine [endoplasmic reticulum] + CoA [endoplasmic reticulum]

5033. (reversible) (No1) (HMR_2929_REVNo1)
   (6Z,9Z,12Z,15Z,18Z)-tetracosapentaenoylcarnitine [endoplasmic reticulum] + CoA [endoplasmic reticulum] + 7.21501e-06 prot_P43155 [peroxisome] → (6Z,9Z,12Z,15Z,18Z)-tetracosapentaenoyl-CoA [endoplasmic reticulum] + L-carnitine [endoplasmic reticulum]

5034. (No1) (HMR_2932No1)
   (6Z,9Z,12Z,15Z,18Z,21Z)-tetracosahexaenoyl-CoA [endoplasmic reticulum] + L-carnitine [endoplasmic reticulum] + 7.21501e-06 prot_P43155 [peroxisome] → (6Z,9Z,12Z,15Z,18Z,21Z)-tetracosahexaenoylcarnitine [endoplasmic reticulum] + CoA [endoplasmic reticulum]

5035. (reversible) (No1) (HMR_2932_REVNo1)
   (6Z,9Z,12Z,15Z,18Z,21Z)-tetracosahexaenoylcarnitine [endoplasmic reticulum] + CoA [endoplasmic reticulum] + 7.21501e-06 prot_P43155 [peroxisome] → (6Z,9Z,12Z,15Z,18Z,21Z)-tetracosahexaenoyl-CoA [endoplasmic reticulum] + L-carnitine [endoplasmic reticulum]

5036. (reversible) (No1) (HMR_2780_REVNo1)
   acetyl-CoA [endoplasmic reticulum] + L-carnitine [endoplasmic reticulum] + 7.21501e-06 prot_P43155 [peroxisome] → CoA [endoplasmic reticulum] + O-acetylcarnitine [endoplasmic reticulum]

5037. (No1) (HMR_2780No1)
   CoA [endoplasmic reticulum] + O-acetylcarnitine [endoplasmic reticulum] + 7.21501e-06 prot_P43155 [peroxisome] → acetyl-CoA [endoplasmic reticulum] + L-carnitine [endoplasmic reticulum]

5038. (reversible) (No1) (HMR_2785_REVNo1)
   L-carnitine [endoplasmic reticulum] + malonyl-CoA [endoplasmic reticulum] + 7.21501e-06 prot_P43155 [peroxisome] → CoA [endoplasmic reticulum] + malonyl-carnitin [endoplasmic reticulum]

5039. (No1) (HMR_2785No1)
   CoA [endoplasmic reticulum] + malonyl-carnitin [endoplasmic reticulum] + 7.21501e-06 prot_P43155 [peroxisome] → L-carnitine [endoplasmic reticulum] + malonyl-CoA [endoplasmic reticulum]

5040. (reversible) (No1) (HMR_2788_REVNo1)
   lauroyl-CoA [endoplasmic reticulum] + L-carnitine [endoplasmic reticulum] + 7.21501e-06 prot_P43155 [peroxisome] → CoA [endoplasmic reticulum] + dodecanoylcarnitine [endoplasmic reticulum]

5041. (No1) (HMR_2788No1)
   CoA [endoplasmic reticulum] + dodecanoylcarnitine [endoplasmic reticulum] + 7.21501e-06 prot_P43155 [peroxisome] → lauroyl-CoA [endoplasmic reticulum] + L-carnitine [endoplasmic reticulum]

5042. (reversible) (No1) (HMR_2790_REVNo1)
   L-carnitine [endoplasmic reticulum] + tridecanoyl-CoA [endoplasmic reticulum] + 7.21501e-06 prot_P43155 [peroxisome] → CoA [endoplasmic reticulum] + tridecanoylcarnitine [endoplasmic reticulum]

5043. (No1) (HMR_2790No1)
   CoA [endoplasmic reticulum] + tridecanoylcarnitine [endoplasmic reticulum] + 7.21501e-06 prot_P43155 [peroxisome] → L-carnitine [endoplasmic reticulum] + tridecanoyl-CoA [endoplasmic reticulum]

5044. (reversible) (No1) (HMR_2792_REVNo1)
   L-carnitine [endoplasmic reticulum] + myristoyl-CoA [endoplasmic reticulum] + 7.21501e-06 prot_P43155 [peroxisome] → CoA [endoplasmic reticulum] + tetradecanoylcarnitine [endoplasmic reticulum]

5045. (No1) (HMR_2792No1)
   CoA [endoplasmic reticulum] + tetradecanoylcarnitine [endoplasmic reticulum] + 7.21501e-06 prot_P43155 [peroxisome] → L-carnitine [endoplasmic reticulum] + myristoyl-CoA [endoplasmic reticulum]

5046. (reversible) (No1) (HMR_2800_REVNo1)
   L-carnitine [endoplasmic reticulum] + pentadecanoyl-CoA [endoplasmic reticulum] + 7.21501e-06 prot_P43155 [peroxisome] → CoA [endoplasmic reticulum] + pentadecanoylcarnitine [endoplasmic reticulum]

5047. (No1) (HMR_2800No1)
   CoA [endoplasmic reticulum] + pentadecanoylcarnitine [endoplasmic reticulum] + 7.21501e-06 prot_P43155 [peroxisome] → L-carnitine [endoplasmic reticulum] + pentadecanoyl-CoA [endoplasmic reticulum]

5048. (reversible) (No1) (HMR_2803_REVNo1)
   L-carnitine [endoplasmic reticulum] + palmitoyl-CoA [endoplasmic reticulum] + 7.21501e-06 prot_P43155 [peroxisome] → CoA [endoplasmic reticulum] + L-palmitoylcarnitine [endoplasmic reticulum]

5049. (No1) (HMR_2803No1)
   CoA [endoplasmic reticulum] + L-palmitoylcarnitine [endoplasmic reticulum] + 7.21501e-06 prot_P43155 [peroxisome] → L-carnitine [endoplasmic reticulum] + palmitoyl-CoA [endoplasmic reticulum]

5050. (reversible) (No1) (HMR_2809_REVNo1)
   L-carnitine [endoplasmic reticulum] + palmitoleoyl-CoA [endoplasmic reticulum] + 7.21501e-06 prot_P43155 [peroxisome] → CoA [endoplasmic reticulum] + palmitoleoyl-carnitine [endoplasmic reticulum]

5051. (No1) (HMR_2809No1)
   CoA [endoplasmic reticulum] + palmitoleoyl-carnitine [endoplasmic reticulum] + 7.21501e-06 prot_P43155 [peroxisome] → L-carnitine [endoplasmic reticulum] + palmitoleoyl-CoA [endoplasmic reticulum]

5052. (reversible) (No1) (HMR_2812_REVNo1)
   heptadecanoyl-CoA [endoplasmic reticulum] + L-carnitine [endoplasmic reticulum] + 7.21501e-06 prot_P43155 [peroxisome] → CoA [endoplasmic reticulum] + heptadecanoylcarnitine [endoplasmic reticulum]

5053. (No1) (HMR_2812No1)
   CoA [endoplasmic reticulum] + heptadecanoylcarnitine [endoplasmic reticulum] + 7.21501e-06 prot_P43155 [peroxisome] → heptadecanoyl-CoA [endoplasmic reticulum] + L-carnitine [endoplasmic reticulum]

5054. (reversible) (No1) (HMR_2819_REVNo1)
   L-carnitine [endoplasmic reticulum] + stearoyl-CoA [endoplasmic reticulum] + 7.21501e-06 prot_P43155 [peroxisome] → CoA [endoplasmic reticulum] + stearoylcarnitine [endoplasmic reticulum]

5055. (No1) (HMR_2819No1)
   CoA [endoplasmic reticulum] + stearoylcarnitine [endoplasmic reticulum] + 7.21501e-06 prot_P43155 [peroxisome] → L-carnitine [endoplasmic reticulum] + stearoyl-CoA [endoplasmic reticulum]

5056. (reversible) (No1) (HMR_2824_REVNo1)
   cis-vaccenoyl-CoA [endoplasmic reticulum] + L-carnitine [endoplasmic reticulum] + 7.21501e-06 prot_P43155 [peroxisome] → CoA [endoplasmic reticulum] + octadecenoylcarnitine(7) [endoplasmic reticulum]

5057. (No1) (HMR_2824No1)
   CoA [endoplasmic reticulum] + octadecenoylcarnitine(7) [endoplasmic reticulum] + 7.21501e-06 prot_P43155 [peroxisome] → cis-vaccenoyl-CoA [endoplasmic reticulum] + L-carnitine [endoplasmic reticulum]

5058. (reversible) (No1) (HMR_2827_REVNo1)
   L-carnitine [endoplasmic reticulum] + oleoyl-CoA [endoplasmic reticulum] + 7.21501e-06 prot_P43155 [peroxisome] → CoA [endoplasmic reticulum] + L-oleoylcarnitine [endoplasmic reticulum]

5059. (No1) (HMR_2827No1)
   CoA [endoplasmic reticulum] + L-oleoylcarnitine [endoplasmic reticulum] + 7.21501e-06 prot_P43155 [peroxisome] → L-carnitine [endoplasmic reticulum] + oleoyl-CoA [endoplasmic reticulum]

5060. (reversible) (No1) (HMR_2836_REVNo1)
   L-carnitine [endoplasmic reticulum] + nonadecanoyl-CoA [endoplasmic reticulum] + 7.21501e-06 prot_P43155 [peroxisome] → CoA [endoplasmic reticulum] + nonadecanoylcarnitine [endoplasmic reticulum]

5061. (No1) (HMR_2836No1)
   CoA [endoplasmic reticulum] + nonadecanoylcarnitine [endoplasmic reticulum] + 7.21501e-06 prot_P43155 [peroxisome] → L-carnitine [endoplasmic reticulum] + nonadecanoyl-CoA [endoplasmic reticulum]

5062. (reversible) (No1) (HMR_2838_REVNo1)
   eicosanoyl-CoA [endoplasmic reticulum] + L-carnitine [endoplasmic reticulum] + 7.21501e-06 prot_P43155 [peroxisome] → CoA [endoplasmic reticulum] + eicosanoylcarnitine [endoplasmic reticulum]

5063. (No1) (HMR_2838No1)
   CoA [endoplasmic reticulum] + eicosanoylcarnitine [endoplasmic reticulum] + 7.21501e-06 prot_P43155 [peroxisome] → eicosanoyl-CoA [endoplasmic reticulum] + L-carnitine [endoplasmic reticulum]

5064. (reversible) (No1) (HMR_2850_REVNo1)
   heneicosanoyl-CoA [endoplasmic reticulum] + L-carnitine [endoplasmic reticulum] + 7.21501e-06 prot_P43155 [peroxisome] → CoA [endoplasmic reticulum] + heneicosanoylcarnitine [endoplasmic reticulum]

5065. (No1) (HMR_2850No1)
   CoA [endoplasmic reticulum] + heneicosanoylcarnitine [endoplasmic reticulum] + 7.21501e-06 prot_P43155 [peroxisome] → heneicosanoyl-CoA [endoplasmic reticulum] + L-carnitine [endoplasmic reticulum]

5066. (reversible) (No1) (HMR_2852_REVNo1)
   docosanoyl-CoA [endoplasmic reticulum] + L-carnitine [endoplasmic reticulum] + 7.21501e-06 prot_P43155 [peroxisome] → CoA [endoplasmic reticulum] + docosanoylcarnitine [endoplasmic reticulum]

5067. (No1) (HMR_2852No1)
   CoA [endoplasmic reticulum] + docosanoylcarnitine [endoplasmic reticulum] + 7.21501e-06 prot_P43155 [peroxisome] → docosanoyl-CoA [endoplasmic reticulum] + L-carnitine [endoplasmic reticulum]

5068. (reversible) (No1) (HMR_2859_REVNo1)
   L-carnitine [endoplasmic reticulum] + linolenoyl-CoA [endoplasmic reticulum] + 7.21501e-06 prot_P43155 [peroxisome] → CoA [endoplasmic reticulum] + octadecatrienoylcarnitine [endoplasmic reticulum]

5069. (No1) (HMR_2859No1)
   CoA [endoplasmic reticulum] + octadecatrienoylcarnitine [endoplasmic reticulum] + 7.21501e-06 prot_P43155 [peroxisome] → L-carnitine [endoplasmic reticulum] + linolenoyl-CoA [endoplasmic reticulum]

5070. (reversible) (No1) (HMR_2882_REVNo1)
   L-carnitine [endoplasmic reticulum] + linoleoyl-CoA [endoplasmic reticulum] + 7.21501e-06 prot_P43155 [peroxisome] → CoA [endoplasmic reticulum] + linoleic-carnitine [endoplasmic reticulum]

5071. (No1) (HMR_2882No1)
   CoA [endoplasmic reticulum] + linoleic-carnitine [endoplasmic reticulum] + 7.21501e-06 prot_P43155 [peroxisome] → L-carnitine [endoplasmic reticulum] + linoleoyl-CoA [endoplasmic reticulum]